bsubtilis (hollowjellyfish0405/GEM-Analysis-gapseq-AlphaGEM-Zebrafish): phosphatidylethanolamine biosynthesis I
Organism: an organism or community that the file does not name
32 reactions and 2 genes.

1. CDP-diacylglycerol:L-serine 3-phosphatidyltransferase, EC 2.7.8.8
   L-Serine + CDP-diacylglycerol -> 2 H+ + CMP + ps_BS  (cytosol)
   Genes: sp_P39823_P39823
   KEGG R01800; MetaNetX MNXR107178

2. Phsophatidyl-L-serine carboxy-lyase, EC 4.1.1.65
   H+ + ps_BS -> CO2 + Phosphatidylethanolamine  (cytosol)
   Genes: sp_P39822_P39822
   KEGG R02055; MetaNetX MNXR107292

3. Phosphatidylserine syntase (n-C12:0), EC 2.7.8.8
   L-Serine + CDP-1,2-didodecanoylglycerol -> 2 H+ + CMP + phosphatidylserine didodecanoyl  (cytosol)
   Genes: sp_P39823_P39823

4. Phosphatidylserine decarboxylase (n-C12:0), EC 4.1.1.65
   2 H+ + phosphatidylserine didodecanoyl -> CO2 + phosphatidylethanolamine didodecanoyl  (cytosol)
   Genes: sp_P39822_P39822

5. Phosphatidylserine syntase (n-C14:0), EC 2.7.8.8
   L-Serine + CDP-1,2-ditetradecanoylglycerol -> 2 H+ + CMP + phosphatidylserine ditetradecanoyl  (cytosol)
   Genes: sp_P39823_P39823

6. Phosphatidylserine decarboxylase (n-C14:0), EC 4.1.1.65
   2 H+ + phosphatidylserine ditetradecanoyl -> CO2 + phosphatidylethanolamine ditetradecanoyl  (cytosol)
   Genes: sp_P39822_P39822

7. Phosphatidylserine syntase (n-C14:1), EC 2.7.8.8
   L-Serine + CDP-1,2-ditetradec-7-enoylglycerol -> 2 H+ + CMP + phosphatidylserine ditetradec-7-enoyl  (cytosol)
   Genes: sp_P39823_P39823

8. Phosphatidylserine decarboxylase (n-C14:1), EC 4.1.1.65
   2 H+ + phosphatidylserine ditetradec-7-enoyl -> CO2 + phosphatidylethanolamine ditetradec-7-enoyl  (cytosol)
   Genes: sp_P39822_P39822

9. Phosphatidylserine syntase (n-C16:0), EC 2.7.8.8
   L-Serine + CDP-1,2-dihexadecanoylglycerol -> 2 H+ + CMP + phosphatidylserine dihexadecanoyl  (cytosol)
   Genes: sp_P39823_P39823

10. Phosphatidylserine decarboxylase (n-C16:0), EC 4.1.1.65
   2 H+ + phosphatidylserine dihexadecanoyl -> CO2 + phosphatidylethanolamine dihexadecanoyl  (cytosol)
   Genes: sp_P39822_P39822

11. Phosphatidylserine syntase (n-C16:1), EC 2.7.8.8
   L-Serine + CDP-1,2-dihexadec-9-enoylglycerol -> 2 H+ + CMP + phosphatidylserine dihexadec-9-enoyl  (cytosol)
   Genes: sp_P39823_P39823

12. Phosphatidylserine decarboxylase (n-C16:1), EC 4.1.1.65
   2 H+ + phosphatidylserine dihexadec-9-enoyl -> CO2 + phosphatidylethanolamine dihexadec-9enoyl  (cytosol)
   Genes: sp_P39822_P39822

13. Phosphatidylserine syntase (n-C18:0), EC 2.7.8.8
   L-Serine + CDP-1,2-dioctadecanoylglycerol -> 2 H+ + CMP + phosphatidylserine dioctadecanoyl  (cytosol)
   Genes: sp_P39823_P39823

14. Phosphatidylserine decarboxylase (n-C18:0), EC 4.1.1.65
   2 H+ + phosphatidylserine dioctadecanoyl -> CO2 + phosphatidylethanolamine dioctadecanoyl  (cytosol)
   Genes: sp_P39822_P39822

15. Phosphatidylserine syntase (n-C18:1), EC 2.7.8.8
   L-Serine + CDP-1,2-dioctadec-11-enoylglycerol -> 2 H+ + CMP + phosphatidylserine dioctadec-11-enoyl  (cytosol)
   Genes: sp_P39823_P39823

16. Phosphatidylserine decarboxylase (n-C18:1), EC 4.1.1.65
   2 H+ + phosphatidylserine dioctadec-11-enoyl -> CO2 + phosphatidylethanolamine dioctadec-11-enoyl  (cytosol)
   Genes: sp_P39822_P39822

17. Phosphatidylserine syntase (Ecoli), EC 2.7.8.8
   L-Serine + CDP-diacylglycerol <-> H+ + CMP + phosphatidylserine (Ecoli)  (cytosol)
   Genes: sp_P39823_P39823

18. Phosphatidylserine decarboxylase (Ecoli), EC 4.1.1.65
   H+ + phosphatidylserine (Ecoli) -> CO2 + Phosphatidylethanolamine (Ecoli)  (cytosol)
   Genes: sp_P39822_P39822

19. isoheptadecanoyl-CDPdiacylglycerol-serine O-phosphatidyltransferase, EC 2.7.8.8
   L-Serine + CDP-1,2-diisoheptadecanoylglycerol -> 2 H+ + CMP + Diisoheptadecanoylphosphatidylserine  (cytosol)
   Genes: sp_P39823_P39823

20. isoheptadecanoyl-phosphatidylserine decarboxylase, EC 4.1.1.65
   2 H+ + Diisoheptadecanoylphosphatidylserine <-> CO2 + Diisoheptadecanoylphosphatidylethanolamine  (cytosol)
   Genes: sp_P39822_P39822

21. anteisoheptadecanoyl-CDPdiacylglycerol-serine O-phosphatidyltransferase, EC 2.7.8.8
   L-Serine + CDP-1,2-dianteisoheptadecanoylglycerol -> 2 H+ + CMP + Dianteisoheptadecanoylphosphatidylserine  (cytosol)
   Genes: sp_P39823_P39823

22. anteisoheptadecanoyl-phosphatidylserine decarboxylase, EC 4.1.1.65
   2 H+ + Dianteisoheptadecanoylphosphatidylserine <-> CO2 + Dianteisoheptadecanoylphosphatidylethanolamine  (cytosol)
   Genes: sp_P39822_P39822

23. isotetradecanoyl-CDPdiacylglycerol-serine O-phosphatidyltransferase, EC 2.7.8.8
   L-Serine + CDP-1,2-diisotetradecanoylglycerol -> 2 H+ + CMP + Diisotetradecanoylphosphatidylserine  (cytosol)
   Genes: sp_P39823_P39823

24. isotetradecanoyl-phosphatidylserine decarboxylase, EC 4.1.1.65
   2 H+ + Diisotetradecanoylphosphatidylserine <-> CO2 + Diisotetradecanoylphosphatidylethanolamine  (cytosol)
   Genes: sp_P39822_P39822

25. isopentadecanoyl-CDPdiacylglycerol-serine O-phosphatidyltransferase, EC 2.7.8.8
   L-Serine + CDP-1,2-diisopentadecanoylglycerol -> 2 H+ + CMP + Diisopentadecanoylphosphatidylserine  (cytosol)
   Genes: sp_P39823_P39823

26. isopentadecanoyl-phosphatidylserine decarboxylase, EC 4.1.1.65
   2 H+ + Diisopentadecanoylphosphatidylserine <-> CO2 + Diisopentadecanoylphosphatidylethanolamine  (cytosol)
   Genes: sp_P39822_P39822

27. anteisopentadecanoyl-CDPdiacylglycerol-serine O-phosphatidyltransferase, EC 2.7.8.8
   L-Serine + CDP-1,2-dianteisopentadecanoylglycerol -> 2 H+ + CMP + Dianteisopentadecanoylphosphatidylserine  (cytosol)
   Genes: sp_P39823_P39823

28. anteisopentadecanoyl-phosphatidylserine decarboxylase, EC 4.1.1.65
   2 H+ + Dianteisopentadecanoylphosphatidylserine <-> CO2 + Dianteisopentadecanoylphosphatidylethanolamine  (cytosol)
   Genes: sp_P39822_P39822

29. isohexadecanoyl-CDPdiacylglycerol-serine O-phosphatidyltransferase, EC 2.7.8.8
   L-Serine + CDP-1,2-diisohexadecanoylglycerol -> 2 H+ + CMP + Diisohexadecanoylphosphatidylserine  (cytosol)
   Genes: sp_P39823_P39823

30. isohexadecanoyl-phosphatidylserine decarboxylase, EC 4.1.1.65
   2 H+ + Diisohexadecanoylphosphatidylserine <-> CO2 + Diisohexadecanoylphosphatidylethanolamine  (cytosol)
   Genes: sp_P39822_P39822

31. archaetidylserine decarboxylase, EC 4.1.1.65
   H+ + 2,3-O-phytanyl-sn-glycero-1-phosphoserine -> CO2 + 2,3-O-phytanyl-sn-glycero-1-phosphoethanolamine  (cytosol)
   Genes: sp_P39822_P39822
   MetaNetX MNXR96051

32. hydroxyarchaetidylserine decarboxylase, EC 4.1.1.65
   H+ + 2-O-(3’-hydroxy)phytanyl-3-O-phytanyl-sn-glycero-l-phosphoserine -> CO2 + 2-O-(3’-hydroxy)phytanyl-3-O-phytanyl-sn-glycero-l-phosphoethanolamine  (cytosol)
   Genes: sp_P39822_P39822